Nitrogen metabolism in Escherichia coli BCE034 MS 14
Subsystem of AGORA2 Escherichia coli BCE034 MS 14, a genome-scale metabolic model of Escherichia coli BCE034 MS 14, version 2.01. It holds 7 reactions and 6 genes.

- Cyanate + H2O → Carbamate in the cytosol. carbamate hydro-lyase (EC 4.2.1.104), encoded by WP_000616241.1 or ECBCE034MS14_RS22000. MetaNetX MNXR17227.
- Carbamate + 2 H+ ⇌ CO2 + Ammonium in the cytosol. carbamate hydro-lyase (EC 4.2.1.104), encoded by ECBCE034MS14_RS22000 or WP_000616241.1. MetaNetX MNXR81877.
- Cyanate + H+ + Bicarbonate ⇌ Carbamate + CO2 in the cytosol. Cyanate C-N-lyase, encoded by ECBCE034MS14_RS22000 or WP_000616241.1.
- H2O + NAD+ + Ammonium ⇌ 2 H+ + Hydroxylamine + NADH in the cytosol. NADH:hydroxylamine oxidoreductase, encoded by WP_000458817.1 or ECBCE034MS14_RS19115.
- NADH + 2 Nitric oxide + 2 O2 → H+ + NAD+ + 2 Nitrate in the cytosol. nitric oxide dioxygenase (EC 1.14.12.17), encoded by 1116118.3.3174_88.peg. MetaNetX MNXR3849.
- NADPH + 2 Nitric oxide + 2 O2 → H+ + NADP+ + 2 Nitrate in the cytosol. nitric oxide dioxygenase (EC 1.14.12.17), encoded by 1116118.3.3174_88.peg. MetaNetX MNXR3850.
- H2O + 2 H+ + (-)-Ureidoglycolate → CO2 + glyoxylate + 2 Ammonium in the cytosol. Ureidoglycolate hydrolase (EC 3.5.3.19), encoded by ECBCE034MS14_RS21190. MetaNetX MNXR84388.

Genes: WP_000616241.1, ECBCE034MS14_RS22000, WP_000458817.1, ECBCE034MS14_RS19115, 1116118.3.3174_88.peg, ECBCE034MS14_RS21190